Reactions with no subsystem in an organism or community that the file does not name (part 1 of 2)
Subsystem of TBE6-bin-05_model_KBase_model (celawson87/reverseEcology), a genome-scale metabolic model of an organism or community that the file does not name. It holds 246 reactions and 203 genes.

1. FACOAL160(ISO), EC 6.2.1.3
   ATP + CoA + fa6 → PPi + AMP + fa6coa  (cytosol_0)
   Genes: TBE6-bin-05.genome.CDS.2935

2. isohexadecanoyl-1-acylglycerol-3-phosphate O-acyltransferase, EC 2.3.1.51
   fa6coa + 1-isohexadecanoyl-sn-glycerol 3-phosphate → CoA + H+ + 1,2-diisohexadecanoyl-sn-glycerol 3-phosphate  (cytosol_0)
   Genes: TBE6-bin-05.genome.CDS.2985 or TBE6-bin-05.genome.CDS.2931 or TBE6-bin-05.genome.CDS.2904

3. isohexadecanoyl-phosphatidate cytidylyltransferase, EC 2.7.7.41
   CTP + 1,2-diisohexadecanoyl-sn-glycerol 3-phosphate ⇌ PPi + H+ + CDP-1,2-diisohexadecanoylglycerol  (cytosol_0)
   Genes: TBE6-bin-05.genome.CDS.2528

4. isohexadecanoyl-CDPdiacylglycerol:sn-glycerol-3-phosphate 3-phosphatidyltransferase, EC 2.7.8.5
   Glycerol-3-phosphate + CDP-1,2-diisohexadecanoylglycerol ⇌ CMP + Diisohexadecanoylphosphatidylglycerophosphate  (cytosol_0)
   Genes: TBE6-bin-05.genome.CDS.2501 or TBE6-bin-05.genome.CDS.2852 or TBE6-bin-05.genome.CDS.2771

5. 14-methyl-pentadecanoyl-ACP:[acyl-carrier-protein] transferase, EC 2.3.1.0
   CoA + 2 H+ + 14-methyl-pentadecanoyl-ACP ⇌ fa6coa + ACP  (cytosol_0)
   Genes: TBE6-bin-05.genome.CDS.3039

6. Acyl carrier protein acetyltransferase
   CoA + Myristoyl-ACP ⇌ Myristoyl-CoA + ACP  (cytosol_0)
   Genes: TBE6-bin-05.genome.CDS.3039

7. myristoyl-1-acylglycerol-3-phosphate O-acyltransferase, EC 2.3.1.51
   H+ + Myristoyl-CoA + 1-tetradecanoyl-sn-glycerol 3-phosphate → CoA + 1,2-ditetradecanoyl-sn-glycerol 3-phosphate  (cytosol_0)
   Genes: TBE6-bin-05.genome.CDS.2904 or TBE6-bin-05.genome.CDS.2931 or TBE6-bin-05.genome.CDS.2985

8. CDP-diacylglycerol synthetase (n-C14:0), EC 2.7.7.41
   CTP + 1,2-ditetradecanoyl-sn-glycerol 3-phosphate ⇌ PPi + H+ + CDP-1,2-ditetradecanoylglycerol  (cytosol_0)
   Genes: TBE6-bin-05.genome.CDS.2528

9. Phosphatidylglycerol synthase (n-C14:0), EC 2.7.8.5
   Glycerol-3-phosphate + CDP-1,2-ditetradecanoylglycerol ⇌ CMP + Phosphatidylglycerophosphate ditetradecanoyl  (cytosol_0)
   Genes: TBE6-bin-05.genome.CDS.2771 or TBE6-bin-05.genome.CDS.2852 or TBE6-bin-05.genome.CDS.2501

10. stearyl-ACP:[acyl-carrier-protein] transferase, EC 2.3.1.3
   CoA + H+ + Octodecanoyl-ACP ⇌ strcoa + ACP  (cytosol_0)
   Genes: TBE6-bin-05.genome.CDS.3039

11. stearoyl-1-acylglycerol-3-phosphate O-acyltransferase, EC 2.3.1.51
   H+ + strcoa + 1-octadecanoyl-sn-glycerol 3-phosphate → CoA + 1,2-dioctadecanoyl-sn-glycerol 3-phosphate  (cytosol_0)
   Genes: TBE6-bin-05.genome.CDS.2904 or TBE6-bin-05.genome.CDS.2931 or TBE6-bin-05.genome.CDS.2985

12. CDP-diacylglycerol synthetase (n-C18:0), EC 2.7.7.41
   CTP + 1,2-dioctadecanoyl-sn-glycerol 3-phosphate ⇌ PPi + H+ + CDP-1,2-dioctadecanoylglycerol  (cytosol_0)
   Genes: TBE6-bin-05.genome.CDS.2528

13. Phosphatidylglycerol synthase (n-C18:0), EC 2.7.8.5
   Glycerol-3-phosphate + CDP-1,2-dioctadecanoylglycerol ⇌ CMP + Phosphatidylglycerophosphate dioctadecanoyl  (cytosol_0)
   Genes: TBE6-bin-05.genome.CDS.2852 or TBE6-bin-05.genome.CDS.2501 or TBE6-bin-05.genome.CDS.2771

14. 13-methyl-tetra-decanoyl-ACP:[acyl-carrier-protein] transferase, EC 2.3.1.0
   CoA + 2 H+ + 13-methyl-tetra-decanoyl-ACP ⇌ fa3coa + ACP  (cytosol_0)
   Genes: TBE6-bin-05.genome.CDS.3039

15. isopentadecanoyl-1-acylglycerol-3-phosphate O-acyltransferase, EC 2.3.1.51
   fa3coa + 1-isopentadecanoyl-sn-glycerol 3-phosphate → CoA + H+ + 1,2-diisopentadecanoyl-sn-glycerol 3-phosphate  (cytosol_0)
   Genes: TBE6-bin-05.genome.CDS.2985 or TBE6-bin-05.genome.CDS.2931 or TBE6-bin-05.genome.CDS.2904

16. isopentadecanoyl-phosphatidate cytidylyltransferase, EC 2.7.7.41
   CTP + 1,2-diisopentadecanoyl-sn-glycerol 3-phosphate ⇌ PPi + H+ + CDP-1,2-diisopentadecanoylglycerol  (cytosol_0)
   Genes: TBE6-bin-05.genome.CDS.2528

17. isopentadecanoyl-CDPdiacylglycerol:sn-glycerol-3-phosphate 3-phosphatidyltransferase, EC 2.7.8.5
   Glycerol-3-phosphate + CDP-1,2-diisopentadecanoylglycerol ⇌ CMP + Diisopentadecanoylphosphatidylglycerophosphate  (cytosol_0)
   Genes: TBE6-bin-05.genome.CDS.2852 or TBE6-bin-05.genome.CDS.2501 or TBE6-bin-05.genome.CDS.2771

18. 2-methylbutanoyl-CoA:[acyl-carrier-protein] transferase, EC 2.3.1.0
   2-Methylbutyryl-CoA + ACP ⇌ CoA + H+ + 2-methylbutyryl-ACP  (cytosol_0)
   Genes: TBE6-bin-05.genome.CDS.3039

19. 4-methyl-3-oxo-hexanoyl-ACP:malonyl-[acyl-carrier-protein] C-acyltransferase (decarboxylating), EC 2.3.1.0
   Malonyl-acyl-carrierprotein- + 2-methylbutyryl-ACP → CO2 + ACP + 4-methyl-3-oxo-hexanoyl-ACP  (cytosol_0)
   Genes: (TBE6-bin-05.genome.CDS.3042) and (TBE6-bin-05.genome.CDS.3040)

20. 2-methylpropionyl-CoA:[acyl-carrier-protein] transferase, EC 2.3.1.0
   Isobutyryl-CoA + ACP ⇌ CoA + H+ + isobutyryl-ACP  (cytosol_0)
   Genes: TBE6-bin-05.genome.CDS.3039

21. 2-methylpropionyl-ACP:malonyl-[acyl-carrier-protein] C-acyltransferase (decarboxylating), EC 2.3.1.0
   Malonyl-acyl-carrierprotein- + isobutyryl-ACP → CO2 + ACP + 4-methyl-3-oxo-pentanoyl-ACP  (cytosol_0)
   Genes: (TBE6-bin-05.genome.CDS.3042) and (TBE6-bin-05.genome.CDS.3040)

22. 14-methyl-hexa-decanoyl-ACP:[acyl-carrier-protein] transferase, EC 2.3.1.0
   CoA + 2 H+ + 14-methyl-hexa-decanoyl-ACP ⇌ fa12coa + ACP  (cytosol_0)
   Genes: TBE6-bin-05.genome.CDS.3039

23. anteisoheptadecanoyl-1-acylglycerol-3-phosphate O-acyltransferase, EC 2.3.1.51
   fa12coa + 1-anteisoheptadecanoyl-sn-glycerol 3-phosphate → CoA + H+ + 1,2-dianteisoheptadecanoyl-sn-glycerol 3-phosphate  (cytosol_0)
   Genes: TBE6-bin-05.genome.CDS.2931 or TBE6-bin-05.genome.CDS.2904 or TBE6-bin-05.genome.CDS.2985

24. anteisoheptadecanoyl-phosphatidate cytidylyltransferase, EC 2.7.7.41
   CTP + 1,2-dianteisoheptadecanoyl-sn-glycerol 3-phosphate ⇌ PPi + H+ + CDP-1,2-dianteisoheptadecanoylglycerol  (cytosol_0)
   Genes: TBE6-bin-05.genome.CDS.2528

25. anteisoheptadecanoyl-CDPdiacylglycerol:sn-glycerol-3-phosphate 3-phosphatidyltransferase, EC 2.7.8.5
   Glycerol-3-phosphate + CDP-1,2-dianteisoheptadecanoylglycerol ⇌ CMP + Dianteisoheptadecanoylphosphatidylglycerophosphate  (cytosol_0)
   Genes: TBE6-bin-05.genome.CDS.2771 or TBE6-bin-05.genome.CDS.2852 or TBE6-bin-05.genome.CDS.2501

26. 12-methyl-tetra-decanoyl-ACP:[acyl-carrier-protein] transferase, EC 2.3.1.0
   CoA + 2 H+ + 12-methyl-tetra-decanoyl-ACP ⇌ fa4coa + ACP  (cytosol_0)
   Genes: TBE6-bin-05.genome.CDS.3039

27. anteisopentadecanoyl-1-acylglycerol-3-phosphate O-acyltransferase, EC 2.3.1.51
   fa4coa + 1-anteisopentadecanoyl-sn-glycerol 3-phosphate → CoA + H+ + 1,2-dianteisopentadecanoyl-sn-glycerol 3-phosphate  (cytosol_0)
   Genes: TBE6-bin-05.genome.CDS.2904 or TBE6-bin-05.genome.CDS.2931 or TBE6-bin-05.genome.CDS.2985

28. anteisopentadecanoyl-phosphatidate cytidylyltransferase, EC 2.7.7.41
   CTP + 1,2-dianteisopentadecanoyl-sn-glycerol 3-phosphate ⇌ PPi + H+ + CDP-1,2-dianteisopentadecanoylglycerol  (cytosol_0)
   Genes: TBE6-bin-05.genome.CDS.2528

29. anteisopentadecanoyl-CDPdiacylglycerol:sn-glycerol-3-phosphate 3-phosphatidyltransferase, EC 2.7.8.5
   Glycerol-3-phosphate + CDP-1,2-dianteisopentadecanoylglycerol ⇌ CMP + Dianteisopentadecanoylphosphatidylglycerophosphate  (cytosol_0)
   Genes: TBE6-bin-05.genome.CDS.2501 or TBE6-bin-05.genome.CDS.2852 or TBE6-bin-05.genome.CDS.2771

30. 12-methyl-tridecanoyl-ACP:[acyl-carrier-protein] transferase, EC 2.3.1.0
   CoA + 2 H+ + 12-methyl-tridecanoyl-ACP ⇌ fa1coa + ACP  (cytosol_0)
   Genes: TBE6-bin-05.genome.CDS.3039

31. isotetradecanoyl-1-acylglycerol-3-phosphate O-acyltransferase, EC 2.3.1.51
   fa1coa + 1-isotetradecanoyl-sn-glycerol 3-phosphate → CoA + H+ + 1,2-diisotetradecanoyl-sn-glycerol 3-phosphate  (cytosol_0)
   Genes: TBE6-bin-05.genome.CDS.2985 or TBE6-bin-05.genome.CDS.2904 or TBE6-bin-05.genome.CDS.2931

32. isotetradecanoyl-phosphatidate cytidylyltransferase, EC 2.7.7.41
   CTP + 1,2-diisotetradecanoyl-sn-glycerol 3-phosphate ⇌ PPi + H+ + CDP-1,2-diisotetradecanoylglycerol  (cytosol_0)
   Genes: TBE6-bin-05.genome.CDS.2528

33. isotetradecanoyl-CDPdiacylglycerol:sn-glycerol-3-phosphate 3-phosphatidyltransferase, EC 2.7.8.5
   Glycerol-3-phosphate + CDP-1,2-diisotetradecanoylglycerol ⇌ CMP + Diisotetradecanoylphosphatidylglycerophosphate  (cytosol_0)
   Genes: TBE6-bin-05.genome.CDS.2771 or TBE6-bin-05.genome.CDS.2501 or TBE6-bin-05.genome.CDS.2852

34. 15-methyl-hexa-decanoyl-ACP:[acyl-carrier-protein] transferase, EC 2.3.1.0
   CoA + 2 H+ + 15-methyl-hexa-decanoyl-ACP ⇌ fa11coa + ACP  (cytosol_0)
   Genes: TBE6-bin-05.genome.CDS.3039

35. isoheptadecanoyl-1-acylglycerol-3-phosphate O-acyltransferase, EC 2.3.1.51
   fa11coa + 1-isoheptadecanoyl-sn-glycerol 3-phosphate → CoA + H+ + 1,2-diisoheptadecanoyl-sn-glycerol 3-phosphate  (cytosol_0)
   Genes: TBE6-bin-05.genome.CDS.2985 or TBE6-bin-05.genome.CDS.2931 or TBE6-bin-05.genome.CDS.2904

36. isoheptadecanoyl-phosphatidate cytidylyltransferase, EC 2.7.7.41
   CTP + 1,2-diisoheptadecanoyl-sn-glycerol 3-phosphate ⇌ PPi + H+ + CDP-1,2-diisoheptadecanoylglycerol  (cytosol_0)
   Genes: TBE6-bin-05.genome.CDS.2528

37. isoheptadecanoyl-CDPdiacylglycerol:sn-glycerol-3-phosphate 3-phosphatidyltransferase, EC 2.7.8.5
   Glycerol-3-phosphate + CDP-1,2-diisoheptadecanoylglycerol ⇌ CMP + Diisoheptadecanoylphosphatidylglycerophosphate  (cytosol_0)
   Genes: TBE6-bin-05.genome.CDS.2771 or TBE6-bin-05.genome.CDS.2852 or TBE6-bin-05.genome.CDS.2501

38. 3-methylbutanoyl-CoA:[acyl-carrier-protein] transferase, EC 2.3.1.0
   Isovaleryl-CoA + ACP ⇌ CoA + H+ + isovaleryl-ACP  (cytosol_0)
   Genes: TBE6-bin-05.genome.CDS.3039

39. 3-methylbutanoyl-ACP:malonyl-[acyl-carrier-protein] C-acyltransferase (decarboxylating), EC 2.3.1.0
   Malonyl-acyl-carrierprotein- + isovaleryl-ACP → CO2 + ACP + 5-methyl-3-oxo-hexanoyl-ACP  (cytosol_0)
   Genes: (TBE6-bin-05.genome.CDS.3040) and (TBE6-bin-05.genome.CDS.3042)

40. GramPositiveBiomass auto biomass
   0.00858713 Diisoheptadecanoylphosphatidylglycerol + 0.00793966 K+ + 0.261005 L-Glutamate + 0.00793966 Pyridoxal phosphate + 0.00180606 Isoheptadecanoyllipoteichoic acid (n=24), linked, D-alanine substituted + 0.00793966 Co2+ + 0.267561 L-Alanine + 0.00793966 TPP + 0.00180606 Isoheptadecanoyllipoteichoic acid (n=24), linked, unsubstituted + 0.00793966 Tetrahydrofolate + 0.00793966 Zn2+ + 0.0134367 dATP + 0.00180606 Stearoyllipoteichoic acid (n=24), linked, unsubstituted + 0.270429 L-Isoleucine + 0.00180606 glycerol teichoic acid (n=45), linked, glucose substituted + 0.00180606 Anteisoheptadecanoyllipoteichoic acid (n=24), linked, N-acetyl-D-glucosamine + 0.113498 L-Methionine + 0.00793966 Cu2+ + 0.0261242 CTP + 0.00793966 5-Methyltetrahydrofolate + 0.00793966 Riboflavin + 0.00180606 Isoheptadecanoyllipoteichoic acid (n=24), linked, glucose substituted + 41.2914 ATP + 0.00793966 NADP + 0.00793966 10-Formyltetrahydrofolate + 0.00793966 Menaquinone 8 + 0.0134367 dCTP + 0.00793966 Putrescine + 0.307716 L-Valine + 0.0544956 L-Tryptophan + 0.00793966 S-Adenosyl-L-methionine + 0.00793966 Spermidine + 0.056954 L-Cysteine + 0.0134367 dGTP + 0.00793966 GSH + 0.00858713 Dianteisoheptadecanoylphosphatidylglycerol + 0.00180606 Anteisoheptadecanoyllipoteichoic acid (n=24), linked, D-alanine substituted + 0.00793966 Calomide + 0.00858713 Anteisoheptadecanoylcardiolipin (B. subtilis) + 0.148326 L-Asparagine + DNA replication + 0.148326 L-Aspartate + 0.0424026 GTP + 0.00858713 Phosphatidylglycerol dioctadecanoyl + 0.00180606 glycerol teichoic acid (n=45), linked, unsubstituted + 0.323695 L-Lysine + 0.00858713 Isoheptadecanoylcardiolipin (B. subtilis) + 0.00793966 Siroheme + 0.00793966 FAD + 0.261005 L-Glutamine + 0.00793966 2-Demethylmenaquinone 8 + 0.193398 L-Arginine + 0.00180606 Peptidoglycan polymer (n subunits) + 41.257 H+ + 0.00793966 Ubiquinone-8 + Protein biosynthesis + RNA transcription + 0.00180606 Anteisoheptadecanoyllipoteichoic acid (n=24), linked, unsubstituted + 0.00858713 Dianteisoheptadecanoylphosphatidylethanolamine + 0.00180606 Bactoprenyl diphosphate + 0.0134367 TTP + 0.0282247 UTP + 0.00858713 Diisoheptadecanoylphosphatidylethanolamine + 0.00793966 CoA + 0.409331 Glycine + 0.00793966 Mg + 0.00180606 Stearoyllipoteichoic acid (n=24), linked, glucose substituted + 0.00793966 fe3 + 0.00793966 Mn2+ + 0.00180606 glycerol teichoic acid (n=45), linked, D-ala substituted + 0.00793966 Cl- + 0.34746 L-Leucine + 0.176189 L-Phenylalanine + 0.00793966 ACP + 0.0819482 L-Histidine + 0.00180606 Stearoyllipoteichoic acid (n=24), linked, N-acetyl-D-glucosamine + 0.00180606 tcam + 0.00180606 Anteisoheptadecanoyllipoteichoic acid (n=24), linked, glucose substituted + 0.00180606 Isoheptadecanoyllipoteichoic acid (n=24), linked, N-acetyl-D-glucosamine + 0.00793966 NAD + 0.216753 L-Serine + 0.161028 L-Proline + 0.11104 L-Tyrosine + 0.00858713 phosphatidylethanolamine dioctadecanoyl + 0.00793966 Fe2+ + 0.00793966 Heme + 0.186842 L-Threonine + 0.00858713 Stearoylcardiolipin (B. subtilis) + 0.00793966 Ca2+ + 0.00793966 Sulfate + 0.00180606 Stearoyllipoteichoic acid (n=24), linked, D-alanine substituted → 41.257 ADP + 0.00793966 Dimethylbenzimidazole + 0.00793966 Cobinamide + 0.00722423 Peptidoglycan polymer (n-1 subunits) + 0.00793966 apo-ACP + Biomass + 45.354 H2O + 0.184893 PPi + 41.2491 Phosphate  (cytosol_0)

41. Teichoic acid (glucose substituted) export, EC 3.6.3.40
   Prenol-45n teichoic acid-glucose substituted + Peptidoglycan polymer (n-1 subunits) ⇌ H+ + Undecaprenylphosphate + glycerol teichoic acid (n=45), linked, glucose substituted  (cytosol_0)
   Genes: TBE6-bin-05.genome.CDS.1738

42. Teichoic acid (unsubstituted) export, EC 3.6.3.40
   Prenol-45n teichoic acid + Peptidoglycan polymer (n-1 subunits) ⇌ H+ + Undecaprenylphosphate + glycerol teichoic acid (n=45), linked, unsubstituted  (cytosol_0)
   Genes: TBE6-bin-05.genome.CDS.1738

43. Teichoic acid (D-alanine substituted) export, EC 3.6.3.40
   Prenol-45n teichoic acid-alanine substituted + Peptidoglycan polymer (n-1 subunits) ⇌ H+ + Undecaprenylphosphate + glycerol teichoic acid (n=45), linked, D-ala substituted  (cytosol_0)
   Genes: TBE6-bin-05.genome.CDS.1738

44. Peptidoglycan subunit synthesis
   Undecaprenyl-diphospho-N-acetylmuramoyl--N-acetylglucosamine-L-ala-D-glu-meso-2-6-diaminopimeloyl-D-ala-D-ala + Peptidoglycan polymer (n-1 subunits) ⇌ Bactoprenyl diphosphate + Peptidoglycan polymer (n subunits)  (cytosol_0)
   Genes: TBE6-bin-05.genome.CDS.2107 or TBE6-bin-05.genome.CDS.1619

45. 5-methyl-3-oxo-hexanoyl-ACP:NADP+ oxidoreductase, EC 1.1.1.0
   NADPH + H+ + 5-methyl-3-oxo-hexanoyl-ACP ⇌ NADP + 5-methyl-3-hydroxy-hexanoyl-ACP  (cytosol_0)
   Genes: TBE6-bin-05.genome.CDS.1617 or TBE6-bin-05.genome.CDS.2978 or TBE6-bin-05.genome.CDS.2119 or TBE6-bin-05.genome.CDS.2053 or TBE6-bin-05.genome.CDS.3004

46. 4-methyl-3-oxo-pentanoyl-ACP:NADP+ oxidoreductase, EC 1.1.1.0
   NADPH + H+ + 4-methyl-3-oxo-pentanoyl-ACP ⇌ NADP + 4-methyl-3-hydroxy-pentanoyl-ACP  (cytosol_0)
   Genes: TBE6-bin-05.genome.CDS.3004 or TBE6-bin-05.genome.CDS.2053 or TBE6-bin-05.genome.CDS.2119 or TBE6-bin-05.genome.CDS.2978 or TBE6-bin-05.genome.CDS.1617

47. 4-methyl-3-oxo-hexanoyl-ACP:NADP+ oxidoreductase, EC 1.1.1.0
   NADPH + H+ + 4-methyl-3-oxo-hexanoyl-ACP ⇌ NADP + 4-methyl-3-hydroxy-hexanoyl-ACP  (cytosol_0)
   Genes: TBE6-bin-05.genome.CDS.1617 or TBE6-bin-05.genome.CDS.2119 or TBE6-bin-05.genome.CDS.2978 or TBE6-bin-05.genome.CDS.2053 or TBE6-bin-05.genome.CDS.3004

48. 7-methyl-trans-oct-2-enoyl-ACP:NAD+ oxidoreductase (A-specific), EC 1.3.1.0
   NADH + H+ + 7-methyl-trans-oct-2-enoyl-ACP → NAD + 7-methyl-octanoyl-ACP  (cytosol_0)
   Genes: TBE6-bin-05.genome.CDS.1616

49. 7-methyl-octanoyl-ACP:malonyl-[acyl-carrier-protein] C-acyltransferase (decarboxylating), EC 2.3.1.0
   Malonyl-acyl-carrierprotein- + 7-methyl-octanoyl-ACP → CO2 + ACP + 9-methyl-3-oxo-decanoyl-ACP  (cytosol_0)
   Genes: (TBE6-bin-05.genome.CDS.3040) and (TBE6-bin-05.genome.CDS.3042)

50. 9-methyl-3-oxo-decanoyl-ACP:NADP+ oxidoreductase, EC 1.1.1.0
   NADPH + H+ + 9-methyl-3-oxo-decanoyl-ACP ⇌ NADP + 9-methyl-3-hydroxy-decanoyl-ACP  (cytosol_0)
   Genes: TBE6-bin-05.genome.CDS.3004 or TBE6-bin-05.genome.CDS.2053 or TBE6-bin-05.genome.CDS.2119 or TBE6-bin-05.genome.CDS.2978 or TBE6-bin-05.genome.CDS.1617

51. anteisoheptadecanoyl-lipoteichoic acid synthesis (n=24), linked, N-acetylglucosamine substituted, EC 2.7.8.-
   24 UDP-N-acetylglucosamine + Anteisoheptadecanoyllipoteichoic acid (n=24), linked, unsubstituted ⇌ 24 UDP + Anteisoheptadecanoyllipoteichoic acid (n=24), linked, N-acetyl-D-glucosamine  (cytosol_0)
   Genes: TBE6-bin-05.genome.CDS.1743 or TBE6-bin-05.genome.CDS.2487

52. citrate hydroxymutase, EC 4.2.1.3
   Citrate ⇌ Isocitrate  (cytosol_0)
   Genes: TBE6-bin-05.genome.CDS.2944

53. DNA replication
   → DNA replication  (cytosol_0)
   Genes: (TBE6-bin-05.genome.CDS.1641) and (TBE6-bin-05.genome.CDS.1638) and (TBE6-bin-05.genome.CDS.1655) and (TBE6-bin-05.genome.CDS.2220) and (TBE6-bin-05.genome.CDS.1837) and (TBE6-bin-05.genome.CDS.1637) and (TBE6-bin-05.genome.CDS.2765) and (TBE6-bin-05.genome.CDS.1693) and (TBE6-bin-05.genome.CDS.3058) and (TBE6-bin-05.genome.CDS.2963) and (TBE6-bin-05.genome.CDS.1653) and (TBE6-bin-05.genome.CDS.1448) and (TBE6-bin-05.genome.CDS.2766) and (TBE6-bin-05.genome.CDS.2291 or TBE6-bin-05.genome.CDS.2264) and (TBE6-bin-05.genome.CDS.1642) and (TBE6-bin-05.genome.CDS.2219) and (TBE6-bin-05.genome.CDS.3033) and (TBE6-bin-05.genome.CDS.2104)

54. aminopeptidase, EC 3.4.13.18
   H2O + gly-asp-L ⇌ Glycine + L-Aspartate  (cytosol_0)
   Genes: ((TBE6-bin-05.genome.CDS.2597)) or ((TBE6-bin-05.genome.CDS.2897 or TBE6-bin-05.genome.CDS.1875)) or ((TBE6-bin-05.genome.CDS.2568))

55. Gly-Phe aminopeptidase, EC 3.4.11.2
   H2O + Gly-Phe ⇌ Glycine + L-Phenylalanine  (cytosol_0)
   Genes: ((TBE6-bin-05.genome.CDS.2597)) or ((TBE6-bin-05.genome.CDS.2897 or TBE6-bin-05.genome.CDS.1875)) or ((TBE6-bin-05.genome.CDS.2568))

56. aminopeptidase, EC 3.4.13.18
   H2O + L-alanylglycine ⇌ Glycine + L-Alanine  (cytosol_0)
   Genes: ((TBE6-bin-05.genome.CDS.2597)) or ((TBE6-bin-05.genome.CDS.1875 or TBE6-bin-05.genome.CDS.2897)) or ((TBE6-bin-05.genome.CDS.2568))

57. Gly-Try aminopeptidase, EC 3.4.11.2
   H2O + Gly-Tyr ⇌ Glycine + L-Tyrosine  (cytosol_0)
   Genes: ((TBE6-bin-05.genome.CDS.2597)) or ((TBE6-bin-05.genome.CDS.1875 or TBE6-bin-05.genome.CDS.2897)) or ((TBE6-bin-05.genome.CDS.2568))

58. aminopeptidase, EC 3.4.13.18
   H2O + Gly-Gln ⇌ Glycine + L-Glutamine  (cytosol_0)
   Genes: ((TBE6-bin-05.genome.CDS.2597)) or ((TBE6-bin-05.genome.CDS.2897 or TBE6-bin-05.genome.CDS.1875)) or ((TBE6-bin-05.genome.CDS.2568))

59. Gly-Cys aminopeptidase, EC 3.4.11.2
   H2O + Gly-Cys ⇌ Glycine + L-Cysteine  (cytosol_0)
   Genes: ((TBE6-bin-05.genome.CDS.2597)) or ((TBE6-bin-05.genome.CDS.2897 or TBE6-bin-05.genome.CDS.1875)) or ((TBE6-bin-05.genome.CDS.2568))

60. methionyl aminopeptidase
   H2O + gly-glu-L ⇌ L-Glutamate + Glycine  (cytosol_0)
   Genes: ((TBE6-bin-05.genome.CDS.2597)) or ((TBE6-bin-05.genome.CDS.1875 or TBE6-bin-05.genome.CDS.2897)) or ((TBE6-bin-05.genome.CDS.2568))

61. 10-Formyltetrahydrofolate:L-glutamate ligase (ADP-forming), EC 6.3.2.12, 6.3.2.17
   ATP + L-Glutamate + 10-Formyltetrahydrofolate → ADP + Phosphate + H+ + 10-Formyl-THF-L-glutamate  (cytosol_0)
   Genes: (TBE6-bin-05.genome.CDS.2557) and (TBE6-bin-05.genome.CDS.2557)

62. methionyl aminopeptidase
   H2O + ala-L-glu-L ⇌ L-Glutamate + L-Alanine  (cytosol_0)
   Genes: ((TBE6-bin-05.genome.CDS.2597)) or ((TBE6-bin-05.genome.CDS.2897 or TBE6-bin-05.genome.CDS.1875)) or ((TBE6-bin-05.genome.CDS.2568))

63. 4-Hydroxy-L-glutamate:2-oxoglutarate aminotransferase, EC 2.6.1.23
   2-Oxoglutarate + 4-Hydroxy-L-glutamate ⇌ L-Glutamate + 4-Hydroxy-2-oxoglutarate  (cytosol_0)
   Genes: TBE6-bin-05.genome.CDS.2000

64. ATP:L-glutamate 1-phosphotransferase, EC 2.7.2.13
   ATP + L-Glutamate + H+ ⇌ ADP + L-Glutamyl 1-phosphate  (cytosol_0)
   Genes: TBE6-bin-05.genome.CDS.2137

65. methionyl aminopeptidase
   H2O + ala-L-Thr-L ⇌ L-Alanine + L-Threonine  (cytosol_0)
   Genes: ((TBE6-bin-05.genome.CDS.2597)) or ((TBE6-bin-05.genome.CDS.1875 or TBE6-bin-05.genome.CDS.2897)) or ((TBE6-bin-05.genome.CDS.2568))

66. aminopeptidase, EC 3.4.13.18
   H2O + Ala-Gln ⇌ L-Alanine + L-Glutamine  (cytosol_0)
   Genes: ((TBE6-bin-05.genome.CDS.2597)) or ((TBE6-bin-05.genome.CDS.1875 or TBE6-bin-05.genome.CDS.2897)) or ((TBE6-bin-05.genome.CDS.2568))

67. aminopeptidase, EC 3.4.13.18
   H2O + ala-L-asp-L ⇌ L-Alanine + L-Aspartate  (cytosol_0)
   Genes: ((TBE6-bin-05.genome.CDS.2597)) or ((TBE6-bin-05.genome.CDS.1875 or TBE6-bin-05.genome.CDS.2897)) or ((TBE6-bin-05.genome.CDS.2568))

68. aminopeptidase, EC 3.4.13.18
   H2O + Ala-His ⇌ L-Alanine + L-Histidine  (cytosol_0)
   Genes: ((TBE6-bin-05.genome.CDS.2597)) or ((TBE6-bin-05.genome.CDS.1875 or TBE6-bin-05.genome.CDS.2897)) or ((TBE6-bin-05.genome.CDS.2568))

69. methionyl aminopeptidase
   H2O + H+ + met-L-ala-L ⇌ L-Alanine + L-Methionine  (cytosol_0)
   Genes: ((TBE6-bin-05.genome.CDS.2597)) or ((TBE6-bin-05.genome.CDS.1875 or TBE6-bin-05.genome.CDS.2897)) or ((TBE6-bin-05.genome.CDS.2568))

70. aminopeptidase, EC 3.4.13.18
   H2O + Gly-Met ⇌ Glycine + L-Methionine  (cytosol_0)
   Genes: ((TBE6-bin-05.genome.CDS.2597)) or ((TBE6-bin-05.genome.CDS.2897 or TBE6-bin-05.genome.CDS.1875)) or ((TBE6-bin-05.genome.CDS.2568))

71. Gly-Leu aminopeptidase, EC 3.4.11.2
   H2O + Gly-Leu ⇌ Glycine + L-Leucine  (cytosol_0)
   Genes: ((TBE6-bin-05.genome.CDS.2597)) or ((TBE6-bin-05.genome.CDS.2897 or TBE6-bin-05.genome.CDS.1875)) or ((TBE6-bin-05.genome.CDS.2568))

72. Glycodeoxycholate amidohydrolase, EC 3.5.1.24
   H2O + Glycodeoxycholate ⇌ Glycine + Deoxycholate  (cytosol_0)
   Genes: TBE6-bin-05.genome.CDS.1628 or TBE6-bin-05.genome.CDS.2116

73. methionyl aminopeptidase
   H2O + gly-asn-L ⇌ Glycine + L-Asparagine  (cytosol_0)
   Genes: ((TBE6-bin-05.genome.CDS.2597)) or ((TBE6-bin-05.genome.CDS.2897 or TBE6-bin-05.genome.CDS.1875)) or ((TBE6-bin-05.genome.CDS.2568))

74. Taurodeoxycholate amidohydrolase, EC 3.5.1.24
   H2O + Taurodeoxycholate ⇌ Taurine + Deoxycholate  (cytosol_0)
   Genes: TBE6-bin-05.genome.CDS.1628 or TBE6-bin-05.genome.CDS.2116

75. L-Histidinol:NAD+ oxidoreductase, EC 1.1.1.23
   H2O + 2 NAD + L-Histidinol ⇌ 2 NADH + 3 H+ + L-Histidine  (cytosol_0)
   Genes: TBE6-bin-05.genome.CDS.2292

76. thiazole phosphate synthesis
   ATP + L-Tyrosine + L-Cysteine + 1-deoxy-D-xylulose5-phosphate → H2O + CO2 + PPi + AMP + L-Alanine + 2 H+ + 4-Methyl-5--2-phosphoethyl-thiazole + 4-Hydroxy-benzylalcohol  (cytosol_0)
   Genes: TBE6-bin-05.genome.CDS.2886 or TBE6-bin-05.genome.CDS.3035 or TBE6-bin-05.genome.CDS.2454

77. ATP:guanidinoethyyl-methyl-phosphate phosphotransferase, EC 2.7.3.7
   ATP + Guanidinoethyl methyl phosphate ⇌ ADP + H+ + N'-Phosphoguanidinoethyl methyl phosphate  (cytosol_0)
   Genes: TBE6-bin-05.genome.CDS.1793

78. O-Succinylbenzoyl-CoA 1,4-dihydroxy-2-naphthoate-lyase, EC 4.1.3.36
   Succinylbenzoyl-CoA → CoA + 1-4-Dihydroxy-2-naphthoate  (cytosol_0)
   Genes: TBE6-bin-05.genome.CDS.2356

79. ATP:D-ribose-5-phosphate 1-phosphotransferase, EC 2.7.1.18
   ATP + H+ + ribose-5-phosphate ⇌ ADP + Ribose 1,5-bisphosphate  (cytosol_0)
   Genes: TBE6-bin-05.genome.CDS.2344

80. succinate dehyrdogenase
   FADH2 + Ubiquinone-8 → FAD + H+ + Ubiquinol-8  (cytosol_0)
   Genes: (TBE6-bin-05.genome.CDS.2079) and (TBE6-bin-05.genome.CDS.2078)

81. 1-tetradecanoyl-sn-glycerol 3-phosphate O-acyltransferase (n-C14:0), EC 2.3.1.51
   H+ + Myristoyl-ACP + 1-tetradecanoyl-sn-glycerol 3-phosphate → ACP + 1,2-ditetradecanoyl-sn-glycerol 3-phosphate  (cytosol_0)
   Genes: TBE6-bin-05.genome.CDS.2931 or TBE6-bin-05.genome.CDS.2904 or TBE6-bin-05.genome.CDS.2985

82. 15-methyl-trans-hexa-dec-2-enoyl-ACP:NAD+ oxidoreductase (A-specific), EC 1.3.1.0
   NADH + H+ + 15-methyl-trans-hexa-dec-2-enoyl-ACP → NAD + 15-methyl-hexa-decanoyl-ACP  (cytosol_0)
   Genes: TBE6-bin-05.genome.CDS.1616

83. Lactose galactohydrolase, EC 3.2.1.108, 3.2.1.23
   H2O + LACT ⇌ D-Glucose + Galactose  (cytosol_0)
   Genes: ((TBE6-bin-05.genome.CDS.1983)) or ((TBE6-bin-05.genome.CDS.1983))

84. D glucose aldose ketose isomerase, EC 5.3.1.5
   D-Glucose ⇌ D-Fructose  (cytosol_0)
   Genes: ((TBE6-bin-05.genome.CDS.2736)) or ((TBE6-bin-05.genome.CDS.2133))

85. ATP:D-fructose 6-phosphotransferase, EC 2.7.1.1, 2.7.1.4
   ATP + D-Fructose ⇌ ADP + H+ + D-fructose-6-phosphate  (cytosol_0)
   Genes: TBE6-bin-05.genome.CDS.1775

86. ADP:D-fructose-6-phosphate 1-phosphotransferase, EC 2.7.1.146
   ADP + D-fructose-6-phosphate ⇌ AMP + 2 H+ + D-fructose-1,6-bisphosphate  (cytosol_0)
   Genes: TBE6-bin-05.genome.CDS.1748

87. D glucose 6 phosphate aldose ketose isomerase, EC 5.3.1.9
   D-glucose-6-phosphate ⇌ D-fructose-6-phosphate  (cytosol_0)
   Genes: TBE6-bin-05.genome.CDS.2133

88. beta-glucosidase (methyl-alpha-D-glucoside), EC 3.2.1.21
   H2O + alpha-Methyl-D-glucoside ⇌ D-Glucose + Methanol  (cytosol_0)
   Genes: TBE6-bin-05.genome.CDS.2043 or TBE6-bin-05.genome.CDS.1685

89. beta-glucosidase, EC 3.2.1.21
   H2O + beta-Methylglucoside ⇌ D-Glucose + Methanol  (cytosol_0)
   Genes: TBE6-bin-05.genome.CDS.2043 or TBE6-bin-05.genome.CDS.1685

90. Cyanoglycoside glucohydrolase, EC 3.2.1.21
   H2O + Cyanoglycoside ⇌ D-Glucose + Cyanohydrin  (cytosol_0)
   Genes: TBE6-bin-05.genome.CDS.2336

91. methanol hydrogen peroxide oxidoreductase, EC 1.11.1.21, 1.11.1.6, 1.11.1.7
   H2O2 + Methanol ⇌ 2 H2O + Formaldehyde  (cytosol_0)
   Genes: ((TBE6-bin-05.genome.CDS.1981)) or ((TBE6-bin-05.genome.CDS.1981))

92. formaldehyde:NAD+ oxidoreductase (mycothiol-formylating), EC 1.2.1.-, 1.2.1.66
   NAD + Formaldehyde + Mycothiol ⇌ NADH + H+ + S-Formylmycothiol  (cytosol_0)
   Genes: TBE6-bin-05.genome.CDS.1696

93. 2 dehydropantoate formaldehyde lyase 3 methyl 2 oxobutanoate forming, EC 2.1.2.11, 4.1.2.12
   2-Dehydropantoate ⇌ Formaldehyde + 3-Methyl-2-oxobutanoate  (cytosol_0)
   Genes: TBE6-bin-05.genome.CDS.1842

94. Gal beta1 3GalNAc beta1 4Gal beta1 4Glc beta1 1Cer galactohydrolase, EC 3.2.1.23
   H2O + GA1 ⇌ Galactose + GA2  (cytosol_0)
   Genes: TBE6-bin-05.genome.CDS.1983

95. rxn06752, EC 3.2.1.18
   H2O + GM2 ⇌ Neu5Ac + GA2  (cytosol_0)
   Genes: TBE6-bin-05.genome.CDS.2043 or TBE6-bin-05.genome.CDS.1685

96. rxn06394, EC 3.2.1.18
   Neu5Ac + LacCer ⇌ H2O + GM3  (cytosol_0)
   Genes: TBE6-bin-05.genome.CDS.1685 or TBE6-bin-05.genome.CDS.2043

97. rxn03467, EC 3.2.1.18
   H2O + GT1b ⇌ Neu5Ac + GD1b  (cytosol_0)
   Genes: TBE6-bin-05.genome.CDS.2043 or TBE6-bin-05.genome.CDS.1685

98. rxn06760, EC 3.2.1.18
   Neu5Ac + GM1 ⇌ H2O + GD1a  (cytosol_0)
   Genes: TBE6-bin-05.genome.CDS.2043 or TBE6-bin-05.genome.CDS.1685

99. Acylneuraminyl hydrolase, EC 3.2.1.18
   Neu5Ac + GT1b ⇌ H2O + GQ1  (cytosol_0)
   Genes: TBE6-bin-05.genome.CDS.1685 or TBE6-bin-05.genome.CDS.2043

100. ATP:nucleoside-phosphate phosphotransferase, EC 2.7.4.4
   ATP + Nucleoside phosphate ⇌ ADP + NDP  (cytosol_0)
   Genes: TBE6-bin-05.genome.CDS.2814

101. S Adenosyl L methionine tRNA uridine 3 3 amino 3 carboxypropyltransferase, EC 2.5.1.25
   S-Adenosyl-L-methionine + tRNA uridine ⇌ 2 H+ + 5-Methylthioadenosine + tRNA 3-(3-amino-3-carboxypropyl)-uridine  (cytosol_0)
   Genes: TBE6-bin-05.genome.CDS.2245

102. 2-Methyl-3-oxopropanoate:NAD+ oxidoreductase (CoA-propanoylating), EC 1.2.1.27
   NAD + CoA + 3-Oxo-2-methylpropanoate ⇌ NADH + CO2 + Propionyl-CoA  (cytosol_0)
   Genes: TBE6-bin-05.genome.CDS.2433

103. 2,6-dioxo-6-phenylhexanoate:NADP+ delta2-oxidoreductase, EC 1.3.1.40
   NADP + 2,6-Dioxo-6-phenylhexanoate ⇌ NADPH + H+ + 2,6-Dioxo-6-phenylhexa-3-enoate  (cytosol_0)
   Genes: TBE6-bin-05.genome.CDS.2769

104. 6-methyl-trans-oct-2-enoyl-ACP:NAD+ oxidoreductase (A-specific), EC 1.3.1.0
   NADH + H+ + 6-methyl-trans-oct-2-enoyl-ACP → NAD + 6-methyl-octanoyl-ACP  (cytosol_0)
   Genes: TBE6-bin-05.genome.CDS.1616

105. 6-methyl-octanoyl-ACP:malonyl-[acyl-carrier-protein] C-acyltransferase (decarboxylating), EC 2.3.1.0
   Malonyl-acyl-carrierprotein- + 6-methyl-octanoyl-ACP → CO2 + ACP + 8-methyl-3-oxo-decanoyl-ACP  (cytosol_0)
   Genes: (TBE6-bin-05.genome.CDS.3042) and (TBE6-bin-05.genome.CDS.3040)

106. 8-methyl-3-oxo-decanoyl-ACP:NADP+ oxidoreductase, EC 1.1.1.0
   NADPH + H+ + 8-methyl-3-oxo-decanoyl-ACP ⇌ NADP + 8-methyl-3-hydroxy-decanoyl-ACP  (cytosol_0)
   Genes: TBE6-bin-05.genome.CDS.3004 or TBE6-bin-05.genome.CDS.2053 or TBE6-bin-05.genome.CDS.2119 or TBE6-bin-05.genome.CDS.2978 or TBE6-bin-05.genome.CDS.1617

107. Glycerophosphodiester phosphodiesterase (Glycerophosphoglycerol), EC 3.1.4.46
   H2O + Glycerophosphoglycerol → H+ + Glycerol-3-phosphate + Glycerol  (cytosol_0)
   Genes: TBE6-bin-05.genome.CDS.2974

108. Phosphatidylglycerol synthase (n-C16:0), EC 2.7.8.5
   Glycerol-3-phosphate + CDP-1,2-dihexadecanoylglycerol ⇌ CMP + Phosphatidylglycerophosphate dihexadecanoyl  (cytosol_0)
   Genes: TBE6-bin-05.genome.CDS.2771 or TBE6-bin-05.genome.CDS.2852 or TBE6-bin-05.genome.CDS.2501

109. Phosphatidylglycerol synthase (n-C18:1), EC 2.7.8.5
   Glycerol-3-phosphate + CDP-1,2-dioctadec-11-enoylglycerol ⇌ CMP + Phosphatidylglycerophosphate dioctadec-11-enoyl  (cytosol_0)
   Genes: TBE6-bin-05.genome.CDS.2501 or TBE6-bin-05.genome.CDS.2852 or TBE6-bin-05.genome.CDS.2771

110. sn-glycerol 3-phosphate:ubiquinone oxidoreductase, EC 1.1.5.3
   Glycerol-3-phosphate + Q ⇌ Glycerone-phosphate + QH2  (cytosol_0)
   Genes: TBE6-bin-05.genome.CDS.1986

111. sn-glycerol 3-phosphate:quinone oxidoreductase, EC 1.1.5.3
   Glycerol-3-phosphate + Chinone ⇌ Glycerone-phosphate + Quinol  (cytosol_0)
   Genes: TBE6-bin-05.genome.CDS.1986

112. Phosphatidylglycerol synthase (n-C14:1), EC 2.7.8.5
   Glycerol-3-phosphate + CDP-1,2-ditetradec-7-enoylglycerol ⇌ CMP + Phosphatidylglycerophosphate ditetradec-7-enoyl  (cytosol_0)
   Genes: TBE6-bin-05.genome.CDS.2501 or TBE6-bin-05.genome.CDS.2852 or TBE6-bin-05.genome.CDS.2771

113. Phosphatidylglycerol synthase (n-C12:0), EC 2.7.8.5
   Glycerol-3-phosphate + CDP-1,2-didodecanoylglycerol ⇌ CMP + Phosphatidylglycerophosphate didodecanoyl  (cytosol_0)
   Genes: TBE6-bin-05.genome.CDS.2771 or TBE6-bin-05.genome.CDS.2501 or TBE6-bin-05.genome.CDS.2852

114. Phosphatidylglycerol synthase (n-C16:1), EC 2.7.8.5
   Glycerol-3-phosphate + CDP-1,2-dihexadec-9-enoylglycerol ⇌ CMP + Phosphatidylglycerophosphate dihexadec-9-enoyl  (cytosol_0)
   Genes: TBE6-bin-05.genome.CDS.2771 or TBE6-bin-05.genome.CDS.2852 or TBE6-bin-05.genome.CDS.2501

115. 12-methyl-trans-tetra-dec-2-enoyl-ACP:NAD+ oxidoreductase (A-specific), EC 1.3.1.0
   NADH + H+ + 12-methyl-trans-tetra-dec-2-enoyl-ACP → NAD + 12-methyl-tetra-decanoyl-ACP  (cytosol_0)
   Genes: TBE6-bin-05.genome.CDS.1616

116. 12-methyl-tetra-decanoyl-ACP:malonyl-[acyl-carrier-protein] C-acyltransferase (decarboxylating), EC 2.3.1.0
   Malonyl-acyl-carrierprotein- + 12-methyl-tetra-decanoyl-ACP → CO2 + ACP + 14-methyl-3-oxo-hexa-decanoyl-ACP  (cytosol_0)
   Genes: (TBE6-bin-05.genome.CDS.3040) and (TBE6-bin-05.genome.CDS.3042)

117. 14-methyl-3-oxo-hexa-decanoyl-ACP:NADP+ oxidoreductase, EC 1.1.1.0
   NADPH + H+ + 14-methyl-3-oxo-hexa-decanoyl-ACP ⇌ NADP + 14-methyl-3-hydroxy-hexa-decanoyl-ACP  (cytosol_0)
   Genes: TBE6-bin-05.genome.CDS.2053 or TBE6-bin-05.genome.CDS.3004 or TBE6-bin-05.genome.CDS.1617 or TBE6-bin-05.genome.CDS.2119 or TBE6-bin-05.genome.CDS.2978

118. 2C methyl D erythritol 2 4 cyclodiphosphate dehydratase
   NADH + H+ + 2-C-methyl-D-erythritol2-4-cyclodiphosphate → H2O + NAD + 1-Hydroxy-2-methyl-2-butenyl 4-diphosphate  (cytosol_0)
   Genes: TBE6-bin-05.genome.CDS.2524

119. rxn02687, EC 1.1.1.379, 1.2.1.-
   NAD + (R)-Mandelate ⇌ NADH + H+ + Benzoylformate  (cytosol_0)
   Genes: TBE6-bin-05.genome.CDS.1696

120. reduced riboflavin NAD oxidoreductase, EC 1.5.1.30, 1.5.1.41
   NADH + 2 H+ + Riboflavin ⇌ NAD + Reduced riboflavin  (cytosol_0)
   Genes: TBE6-bin-05.genome.CDS.1843

121. NAD kinase (dTTP), EC 2.7.1.23
   NAD + TTP ⇌ NADP + H+ + dTDP  (cytosol_0)
   Genes: TBE6-bin-05.genome.CDS.2759